bin_4_operams (gzampieri/coco_paper): Inorganic Ion Transport and Metabolism
Organism: an organism or community that the file does not name
9 reactions and 3 genes.
The model file names no subsystems; reactions are grouped by the subsystem or pathway that their identifiers have in BiGG, VMH, KEGG or MetaCyc, so a group may be only a fragment of its pathway.

1. Cobalt transport in via permease (no H+) (COBALT2tpp)
   Co2+ [periplasm] => Co2+ [cytosol]

2. Ferroxidase (FEROpp), EC 1.16.3.1
   4 Fe2+ + 4 H+ + O2 => 4 Fe3+ + 2 H2O  (periplasm)

3. Potassium transport in via proton symport (periplasm) (Kt2pp)
   H+ [periplasm] + Potassium [periplasm] => H+ [cytosol] + Potassium [cytosol]
   Genes: bin_4_operams__2_69

4. Magnesium (Mg+2) ABC transporter (ubtake, periplasm) (MG2uabcpp), EC 3.6.3.2
   ATP [cytosol] + H2O [cytosol] + Magnesium [periplasm] => ADP [cytosol] + H+ [cytosol] + Magnesium [cytosol] + Phosphate [cytosol]
   Genes: bin_4_operams__15_21 or bin_4_operams__19_6

5. Nitrious oxide transport (diffusion) (N2Otpp)
   Nitrous oxide [periplasm] <=> Nitrous oxide [cytosol]
   Genes: none (spontaneous)

6. Ammonia reversible transport (periplasm) (NH4tpp)
   Ammonium [periplasm] <=> Ammonium [cytosol]
   Genes: none (spontaneous)

7. Nickel transport via ABC system (uptake, periplasm) (NI2uabcpp), EC 3.6.3.24
   ATP [cytosol] + H2O [cytosol] + Nickel [periplasm] => ADP [cytosol] + H+ [cytosol] + Nickel [cytosol] + Phosphate [cytosol]
   Genes: bin_4_operams__19_6

8. O2 transport via diffusion (periplasm) (O2tpp)
   O2 [periplasm] <=> O2 [cytosol]
   Genes: none (spontaneous)

9. Phosphate transport via ABC system (uptake, periplasm) (PIuabcpp), EC 3.6.3.27
   ATP [cytosol] + H2O [cytosol] + Phosphate [periplasm] => ADP [cytosol] + H+ [cytosol] + 2 Phosphate [cytosol]